Pathway: Amino sugar and nucleotide sugar metabolism - Francisella philomiragia GA01-2801
KEGG pathway fpj00520
Organism: Francisella philomiragia GA01-2801 (Prokaryotes > Bacteria > other Gammaproteobacteria > Francisella)
Projected from a reference pathway through KEGG orthologs, so not all of it need apply to this organism.
Class: Metabolism > Glycan biosynthesis and metabolism

[UDP-MurNAc biosynthesis, Fru-6P => UDP-MurNAc (module M00995, complete in this genome)]
(1) D-Fructose 6-phosphate => D-Glucosamine 6-phosphate. L-Glutamine + D-Fructose 6-phosphate <=> L-Glutamate + D-Glucosamine 6-phosphate (R00768, EC 2.6.1.16). Catalysed by glutamine---fructose-6-phosphate transaminase (isomerizing): LA02_1537, glmS (LA02_1981).
(2) D-Glucosamine 6-phosphate <=> alpha-D-Glucosamine 1-phosphate. alpha-D-Glucosamine 1-phosphate <=> D-Glucosamine 6-phosphate (R02060, EC 5.4.2.10). Catalysed by phosphoglucosamine mutase: glmM (LA02_275).
(3) alpha-D-Glucosamine 1-phosphate => N-Acetyl-alpha-D-glucosamine 1-phosphate. Acetyl-CoA + alpha-D-Glucosamine 1-phosphate <=> CoA + N-Acetyl-alpha-D-glucosamine 1-phosphate (R05332, EC 2.3.1.157). Catalysed by bifunctional UDP-N-acetylglucosamine pyrophosphorylase / glucosamine-1-phosphate N-acetyltransferase: glmU (LA02_1982).
(4) N-Acetyl-alpha-D-glucosamine 1-phosphate => UDP-N-acetyl-alpha-D-glucosamine. UTP + N-Acetyl-alpha-D-glucosamine 1-phosphate <=> Diphosphate + UDP-N-acetyl-alpha-D-glucosamine (R00416, EC 2.7.7.23). Catalysed by bifunctional UDP-N-acetylglucosamine pyrophosphorylase / glucosamine-1-phosphate N-acetyltransferase: glmU.
(5) UDP-N-acetyl-alpha-D-glucosamine => UDP-N-acetyl-3-(1-carboxyvinyl)-D-glucosamine. Phosphoenolpyruvate + UDP-N-acetyl-alpha-D-glucosamine <=> UDP-N-acetyl-3-(1-carboxyvinyl)-D-glucosamine + Orthophosphate (R00660, EC 2.5.1.7). Catalysed by UDP-N-acetylglucosamine 1-carboxyvinyltransferase: LA02_2019.
(6) UDP-N-acetyl-3-(1-carboxyvinyl)-D-glucosamine => UDP-N-acetylmuramate. UDP-N-acetylmuramate + NAD+ <=> UDP-N-acetyl-3-(1-carboxyvinyl)-D-glucosamine + NADH + H+ (R03191, EC 1.3.1.98). Catalysed by UDP-N-acetylmuramate dehydrogenase: murB (LA02_2018). Alternatively: UDP-N-acetylmuramate + NADP+ <=> UDP-N-acetyl-3-(1-carboxyvinyl)-D-glucosamine + NADPH + H+ (R03192, EC 1.3.1.98). Catalysed by UDP-N-acetylmuramate dehydrogenase: murB.

[UDP-Glc biosynthesis, Glc => UDP-Glc (module M00549, complete in this genome)]
(1) alpha-D-Glucose => alpha-D-Glucose 6-phosphate. ATP + alpha-D-Glucose <=> ADP + alpha-D-Glucose 6-phosphate (R01786, EC 2.7.1.2). Catalysed by glucokinase: glk (LA02_2007); glucokinase: LA02_1833, LA02_1502, LA02_1834.
(2) alpha-D-Glucose 6-phosphate <=> D-Glucose 1-phosphate. D-Glucose 1-phosphate <=> alpha-D-Glucose 6-phosphate (R00959, EC 5.4.2.2). Catalysed by phosphoglucomutase: pgm (LA02_1939).
(3) D-Glucose 1-phosphate <=> UDP-glucose. UTP + D-Glucose 1-phosphate <=> Diphosphate + UDP-glucose (R00289, EC 2.7.7.9). Catalysed by UTP--glucose-1-phosphate uridylyltransferase: galU (LA02_1613).

[GDP-Man biosynthesis, Fru-6P => GDP-Man (module M01000, complete in this genome)]
(1) D-Fructose 6-phosphate <=> D-Mannose 6-phosphate. D-Mannose 6-phosphate <=> D-Fructose 6-phosphate (R00772, EC 5.3.1.8). Catalysed by mannose-6-phosphate isomerase: LA02_34.
(2) D-Mannose 6-phosphate <=> D-Mannose 1-phosphate (R01818, EC 5.4.2.8). Catalysed by phosphomannomutase: LA02_903.
(3) D-Mannose 1-phosphate <=> GDP-mannose. GTP + D-Mannose 1-phosphate <=> Diphosphate + GDP-mannose (R00885, EC 2.7.7.13). Catalysed by mannose-1-phosphate guanylyltransferase: LA02_865.

[UDP-Gal biosynthesis, Gal => UDP-Gal (module M00554, complete in this genome)]
(1) alpha-D-Galactose => alpha-D-Galactose 1-phosphate. ATP + alpha-D-Galactose <=> ADP + alpha-D-Galactose 1-phosphate (R01092, EC 2.7.1.6). Catalysed by galactokinase: galK (LA02_1587).
(2) alpha-D-Galactose 1-phosphate <=> UDP-alpha-D-galactose. UDP-glucose + alpha-D-Galactose 1-phosphate <=> D-Glucose 1-phosphate + UDP-alpha-D-galactose (R00955, EC 2.7.7.12). Catalysed by UDPglucose--hexose-1-phosphate uridylyltransferase: galT (LA02_1586).

[Further reactions]
* 1,6-Anhydro-N-acetyl-beta-muramate => N-Acetylmuramic acid 6-phosphate. ATP + 1,6-Anhydro-N-acetyl-beta-muramate + H2O <=> ADP + N-Acetylmuramic acid 6-phosphate (R12755, EC 2.7.1.170). Catalysed by anhydro-N-acetylmuramic acid kinase: LA02_1033.
* UDP-glucose => UDP-glucuronate. UDP-glucose + H2O + 2 NAD+ <=> UDP-glucuronate + 2 NADH + 2 H+ (R00286, EC 1.1.1.22). Catalysed by UDPglucose 6-dehydrogenase: LA02_885, LA02_1163.
* UDP-glucose <=> UDP-alpha-D-galactose (R00291, EC 5.1.3.2). Catalysed by UDP-glucose 4-epimerase: LA02_886, galE (LA02_1151).
* Chitin => N-Acetyl-D-glucosamine. Chitin + H2O <=> N-Acetyl-D-glucosamine + Chitin (R01206, EC 3.2.1.14). Catalysed by chitinase: LA02_1824, LA02_399, LA02_799, LA02_1819, LA02_1821.
* N-Acetyl-D-glucosamine 6-phosphate => D-Glucosamine 6-phosphate. N-Acetyl-D-glucosamine 6-phosphate + H2O <=> D-Glucosamine 6-phosphate + Acetate (R02059, EC 3.5.1.25). Catalysed by N-acetylglucosamine-6-phosphate deacetylase: nagA (LA02_1276).
* Chitin => Chitobiose. Chitin + H2O <=> Chitobiose + Chitin (R02334, EC 3.2.1.14). Catalysed by chitinase: LA02_1824, LA02_399, LA02_799, LA02_1819, LA02_1821.
* Chitobiose => N-Acetyl-D-glucosamine. Chitobiose + H2O <=> 2 N-Acetyl-D-glucosamine (R00022, EC 3.2.1.52). Catalysed by beta-N-acetylhexosaminidase: LA02_1506; hexosaminidase: LA02_1535.
* N-Acetylmuramic acid 6-phosphate <=> N-Acetyl-D-glucosamine 6-phosphate. (R)-Lactate + N-Acetyl-D-glucosamine 6-phosphate <=> N-Acetylmuramic acid 6-phosphate + H2O (R08555, EC 4.2.1.126). Catalysed by N-acetylmuramic acid 6-phosphate etherase: murQ (LA02_794).
* alpha-D-Glucose 6-phosphate <=> beta-D-Fructose 6-phosphate (R02740, EC 5.3.1.9). Catalysed by glucose-6-phosphate isomerase: pgi (LA02_1777).
* alpha-D-Glucose 6-phosphate <=> D-Fructose 6-phosphate (R13199, EC 5.3.1.9). Catalysed by glucose-6-phosphate isomerase: pgi.
* D-Glucose 1-phosphate <=> ADP-glucose. ATP + D-Glucose 1-phosphate <=> Diphosphate + ADP-glucose (R00948, EC 2.7.7.27). Catalysed by glucose-1-phosphate adenylyltransferase: glgC (LA02_1938).
* GDP-L-fucose <=> GDP-4-dehydro-6-deoxy-D-mannose. GDP-L-fucose + NADP+ <=> GDP-4-dehydro-6-deoxy-D-mannose + NADPH + H+ (R05692, EC 1.1.1.271). Catalysed by GDP-L-fucose synthase: LA02_868.
* D-Fructose => D-Fructose 6-phosphate. ATP + D-Fructose <=> ADP + D-Fructose 6-phosphate (R00760, EC 2.7.1.4). Catalysed by fructokinase: LA02_1795.

[Other genes on the map]
* LA02_880: hexapeptide repeat of succinyl-transferase family protein [K13018; EC 2.3.1.201]
* LA02_862: 3-beta hydroxysteroid dehydrogenase/isomerase family protein [K15912; EC 4.2.1.135]
* gmd (LA02_866): GDP-mannose 4,6-dehydratase [K01711; EC 4.2.1.47]

[Modules complete in this genome]
* UDP-Glc biosynthesis, Glc => UDP-Glc (M00549)
* UDP-Gal biosynthesis, Gal => UDP-Gal (M00554)
* UDP-GlcNAc biosynthesis, prokaryotes, Fru-6P => UDP-GlcNAc (M00909)
* UDP-MurNAc biosynthesis, Fru-6P => UDP-MurNAc (M00995)
* GDP-Man biosynthesis, Fru-6P => GDP-Man (M01000)
